One subsystem of filtered-Reactions.tbl (DriesClose/Validation-PaRMMoSaHN), a genome-scale metabolic model of an organism or community that the file does not name: 42 reactions and 13 genes.

1. 2-phospho-D-glycerate hydro-lyase (phosphoenolpyruvate-forming), EC 4.2.1.11
   2-Phospho-D-glycerate <-> H2O + Phosphoenolpyruvate  (cytosol)
   Genes: MAHDIM_02005 or MAHDIM_03710

2. ATP:pyruvate 2-O-phosphotransferase, EC 2.7.1.40
   H+ + ADP + Phosphoenolpyruvate -> Pyruvate + ATP  (cytosol)
   Genes: MAHDIM_07585

3. GTP:pyruvate 2-O-phosphotransferase, EC 2.7.1.40
   H+ + Phosphoenolpyruvate + GDP -> Pyruvate + GTP  (cytosol)
   Genes: MAHDIM_07585

4. CTP:pyruvate 2-O-phosphotransferase, EC 2.7.1.40
   H+ + Phosphoenolpyruvate + CDP -> Pyruvate + CTP  (cytosol)
   Genes: MAHDIM_07585

5. CTP:D-fructose-6-phosphate 1-phosphotransferase, EC 2.7.1.11
   CTP + D-fructose-6-phosphate -> H+ + CDP + D-fructose-1,6-bisphosphate  (cytosol)
   Genes: MAHDIM_07590

6. D-Fructose-1,6-bisphosphate 1-phosphohydrolase, EC 3.1.3.11
   H2O + D-fructose-1,6-bisphosphate -> Phosphate + D-fructose-6-phosphate  (cytosol)
   Genes: MAHDIM_01905

7. ATP:D-fructose-6-phosphate 1-phosphotransferase, EC 2.7.1.11
   ATP + D-fructose-6-phosphate -> H+ + ADP + D-fructose-1,6-bisphosphate  (cytosol)
   Genes: MAHDIM_07590

8. D-fructose-1,6-bisphosphate D-glyceraldehyde-3-phosphate-lyase (glycerone-phosphate-forming), EC 4.1.2.13, 4.1.2.7
   D-fructose-1,6-bisphosphate <-> Glycerone-phosphate + Glyceraldehyde3-phosphate  (cytosol)
   Genes: MAHDIM_11065

9. D-glyceraldehyde-3-phosphate aldose-ketose-isomerase, EC 5.3.1.1
   Glyceraldehyde3-phosphate <-> Glycerone-phosphate  (cytosol)
   Genes: MAHDIM_06465

10. Sedoheptulose 1,7-bisphosphate D-glyceraldehyde-3-phosphate-lyase, EC 4.1.2.13, 4.1.2.7
   Sedoheptulose 1,7-bisphosphate <-> Glycerone-phosphate + D-Erythrose4-phosphate  (cytosol)
   Genes: MAHDIM_11065

11. D-Fructose 1-phosphate D-glyceraldehyde-3-phosphate-lyase, EC 4.1.2.13, 4.1.2.7
   D-fructose-1-phosphate <-> Glycerone-phosphate + D-Glyceraldehyde  (cytosol)
   Genes: MAHDIM_11065

12. beta-D-fructose-1,6-bisphosphate D-glyceraldehyde-3-phosphate-lyase (glycerone-phosphate-forming), EC 4.1.2.13, 4.1.2.7
   1,6-di-O-phosphonato-beta-D-fructofuranose <-> Glycerone-phosphate + Glyceraldehyde3-phosphate  (cytosol)
   Genes: MAHDIM_11065

13. D-Glyceraldehyde-3-phosphate:NAD+ oxidoreductase(phosphorylating), EC 1.2.1.12
   Phosphate + NAD + Glyceraldehyde3-phosphate <-> H+ + NADH + 1,3-Bisphospho-D-glycerate  (cytosol)
   Genes: MAHDIM_03160 or MAHDIM_12715

14. ATP:3-phospho-D-glycerate 1-phosphotransferase, EC 2.7.2.3
   ATP + 3-Phosphoglycerate <-> ADP + 1,3-Bisphospho-D-glycerate  (cytosol)
   Genes: MAHDIM_01840

15. UTP:D-fructose-6-phosphate 1-phosphotransferase, EC 2.7.1.11
   UTP + D-fructose-6-phosphate -> H+ + UDP + D-fructose-1,6-bisphosphate  (cytosol)
   Genes: MAHDIM_07590

16. ITP:D-fructose-6-phosphate 1-phosphotransferase, EC 2.7.1.11
   ITP + D-fructose-6-phosphate -> H+ + IDP + D-fructose-1,6-bisphosphate  (cytosol)
   Genes: MAHDIM_07590

17. ITP:pyruvate 2-O-phosphotransferase, EC 2.7.1.40
   H+ + Phosphoenolpyruvate + IDP -> Pyruvate + ITP  (cytosol)
   Genes: MAHDIM_07585

18. ITP:Sedoheptulose 7-phosphate 1-phosphotransferase, EC 2.7.1.11
   ITP + Sedoheptulose7-phosphate -> H+ + IDP + Sedoheptulose 1,7-bisphosphate  (cytosol)
   Genes: MAHDIM_07590

19. ITP:D-Tagatose 6-phosphate 1-phosphotransferase, EC 2.7.1.11
   ITP + D-Tagatose 6-phosphate -> H+ + IDP + D-Tagatose 1,6-biphosphate  (cytosol)
   Genes: MAHDIM_07590

20. ITP:D-fructose-6-phosphate 1-phosphotransferase, EC 2.7.1.11
   ITP + 6-O-phosphonato-beta-D-fructofuranose -> H+ + IDP + 1,6-di-O-phosphonato-beta-D-fructofuranose  (cytosol)
   Genes: MAHDIM_07590

21. beta-D-Fructose 1,6-bisphosphate 1-phosphohydrolase, EC 3.1.3.11
   H2O + 1,6-di-O-phosphonato-beta-D-fructofuranose -> Phosphate + 6-O-phosphonato-beta-D-fructofuranose  (cytosol)
   Genes: MAHDIM_01905

22. CTP:D-fructose-6-phosphate 1-phosphotransferase, EC 2.7.1.11
   CTP + 6-O-phosphonato-beta-D-fructofuranose -> H+ + CDP + 1,6-di-O-phosphonato-beta-D-fructofuranose  (cytosol)
   Genes: MAHDIM_07590

23. Fructose-bisphosphatase, EC 3.1.3.11
   H2O + 1,6-di-O-phosphonato-beta-D-fructofuranose -> Phosphate + D-fructose-6-phosphate  (cytosol)
   Genes: MAHDIM_01905

24. D-glucose-6-phosphate aldose-ketose-isomerase, EC 5.3.1.9
   D-glucose-6-phosphate <-> D-fructose-6-phosphate  (cytosol)
   Genes: MAHDIM_12300

25. beta-D-Glucose 6-phosphate ketol-isomerase, EC 5.3.1.9
   beta-D-Glucose 6-phosphate <-> D-fructose-6-phosphate  (cytosol)
   Genes: MAHDIM_12300

26. UTP:D-fructose-6-phosphate 1-phosphotransferase, EC 2.7.1.11
   UTP + 6-O-phosphonato-beta-D-fructofuranose -> H+ + UDP + 1,6-di-O-phosphonato-beta-D-fructofuranose  (cytosol)
   Genes: MAHDIM_07590

27. alpha-D-Glucose 6-phosphate ketol-isomerase, EC 5.3.1.9
   6-O-phosphonato-alpha-D-glucopyranose <-> 6-O-phosphonato-beta-D-fructofuranose  (cytosol)
   Genes: MAHDIM_12300

28. ATP:D-fructose-6-phosphate 1-phosphotransferase, EC 2.7.1.11
   ATP + 6-O-phosphonato-beta-D-fructofuranose -> H+ + ADP + 1,6-di-O-phosphonato-beta-D-fructofuranose  (cytosol)
   Genes: MAHDIM_07590

29. CTP:Sedoheptulose 7-phosphate 1-phosphotransferase, EC 2.7.1.11
   CTP + Sedoheptulose7-phosphate -> H+ + CDP + Sedoheptulose 1,7-bisphosphate  (cytosol)
   Genes: MAHDIM_07590

30. CTP:D-Tagatose 6-phosphate 1-phosphotransferase, EC 2.7.1.11
   CTP + D-Tagatose 6-phosphate -> H+ + CDP + D-Tagatose 1,6-biphosphate  (cytosol)
   Genes: MAHDIM_07590

31. UTP:pyruvate 2-O-phosphotransferase, EC 2.7.1.40
   H+ + UDP + Phosphoenolpyruvate -> Pyruvate + UTP  (cytosol)
   Genes: MAHDIM_07585

32. UTP:Sedoheptulose 7-phosphate 1-phosphotransferase, EC 2.7.1.11
   UTP + Sedoheptulose7-phosphate -> H+ + UDP + Sedoheptulose 1,7-bisphosphate  (cytosol)
   Genes: MAHDIM_07590

33. UTP:D-Tagatose 6-phosphate 1-phosphotransferase, EC 2.7.1.11
   UTP + D-Tagatose 6-phosphate -> H+ + UDP + D-Tagatose 1,6-biphosphate  (cytosol)
   Genes: MAHDIM_07590

34. dATP:pyruvate 2-O-phosphotransferase, EC 2.7.1.40
   H+ + Phosphoenolpyruvate + dADP -> Pyruvate + dATP  (cytosol)
   Genes: MAHDIM_07585

35. dGTP:pyruvate 2-O-phosphotransferase, EC 2.7.1.40
   H+ + Phosphoenolpyruvate + dGDP -> Pyruvate + dGTP  (cytosol)
   Genes: MAHDIM_07585

36. NTP:pyruvate O2-phosphotransferase, EC 2.7.1.40
   H+ + Phosphoenolpyruvate + NDP -> Pyruvate + NTP  (cytosol)
   Genes: MAHDIM_07585

37. 2,3-bisphospho-D-glycerate 2-phosphohydrolase, EC 5.4.2.11, 3.1.3.13
   H2O + DPG -> Phosphate + 2 H+ + 3-Phosphoglycerate  (cytosol)
   Genes: MAHDIM_02330

38. 2-Phospho-D-glycerate 2,3-phosphomutase, EC 5.4.2.11, 3.1.3.13
   2-Phospho-D-glycerate <-> 3-Phosphoglycerate  (cytosol)
   Genes: MAHDIM_02330

39. ATP:Sedoheptulose 7-phosphate 1-phosphotransferase, EC 2.7.1.11
   ATP + Sedoheptulose7-phosphate -> H+ + ADP + Sedoheptulose 1,7-bisphosphate  (cytosol)
   Genes: MAHDIM_07590

40. alpha-D-Glucose 6-phosphate ketol-isomerase, EC 5.3.1.9
   D-glucose-6-phosphate <-> beta-D-Glucose 6-phosphate  (cytosol)
   Genes: MAHDIM_12300

41. ATP:D-tagatose-6-phosphate 1-phosphotransferase, EC 2.7.1.11
   ATP + D-Tagatose 6-phosphate -> H+ + ADP + D-Tagatose 1,6-biphosphate  (cytosol)
   Genes: MAHDIM_05885 or MAHDIM_07590

42. 3-Phospho-D-erythronate hydro-lyase, EC 4.2.1.11
   3-Phospho-D-erythronate <-> H2O + Phosphoenol-4-deoxy-3-tetrulosonate  (cytosol)
   Genes: MAHDIM_02005 or MAHDIM_03710

Genes: MAHDIM_07585, MAHDIM_02005, MAHDIM_03710, MAHDIM_07590, MAHDIM_01905, MAHDIM_12300, MAHDIM_06465, MAHDIM_03160, MAHDIM_12715, MAHDIM_11065, MAHDIM_01840, MAHDIM_02330, MAHDIM_05885

Subsystem: glycolysis I (from glucose 6-phosphate)